A KEGG organism pathway
Organism: Leptospira kobayashii (Prokaryotes > Bacteria > Spirochaetota > Leptospira)
The steps and any description are KEGG's general ones. This genome's genes are matched to them by orthology.

## Reaction sequence 1
1. UMP <=> UDP. ATP + UMP <=> ADP + UDP (R00158, EC 2.7.4.22). Catalysed by uridylate kinase: pyrH (LPTSP3_g07860).
2. UDP <=> UTP. ATP + UDP <=> ADP + UTP (R00156, EC 2.7.4.6). Catalysed by nucleoside-diphosphate kinase: ndk (LPTSP3_g00750).
3. UTP => CTP. ATP + UTP + Ammonia <=> ADP + Orthophosphate + CTP (R00571, EC 6.3.4.2). Catalysed by CTP synthase: pyrG (LPTSP3_g18680). Alternatively: ATP + UTP + L-Glutamine + H2O <=> ADP + Orthophosphate + CTP + L-Glutamate (R00573, EC 6.3.4.2). Catalysed by CTP synthase: pyrG.
4. CTP <=> CDP. ATP + CDP <=> ADP + CTP (R00570, EC 2.7.4.6). Catalysed by nucleoside-diphosphate kinase: ndk.

## Reaction sequence 2
1. L-Aspartate => Iminoaspartate. L-Aspartate + Oxygen <=> Iminoaspartate + Hydrogen peroxide (R00481, EC 1.4.3.16). Catalysed by L-aspartate oxidase: nadB (LPTSP3_g30820).
2. Iminoaspartate => Quinolinate. Quinolinate + 2 H2O + Orthophosphate <=> Iminoaspartate + Glycerone phosphate (R04292, EC 2.5.1.72). Catalysed by quinolinate synthase: nadA (LPTSP3_g02770).
3. Quinolinate => Nicotinate D-ribonucleotide. Nicotinate D-ribonucleotide + Diphosphate + CO2 <=> Quinolinate + 5-Phospho-alpha-D-ribose 1-diphosphate (R03348, EC 2.4.2.19). Catalysed by nicotinate-nucleotide pyrophosphorylase (carboxylating): nadC (LPTSP3_g23860).
4. Nicotinate D-ribonucleotide => Deamino-NAD+. ATP + Nicotinate D-ribonucleotide <=> Diphosphate + Deamino-NAD+ (R03005, EC 2.7.7.18). Catalysed by nicotinate-nucleotide adenylyltransferase: nadD (LPTSP3_g17340).
5. Deamino-NAD+ => NAD+. ATP + Deamino-NAD+ + L-Glutamine + H2O <=> AMP + Diphosphate + NAD+ + L-Glutamate (R00257, EC 6.3.5.1). Catalysed by NAD+ synthase (glutamine-hydrolysing): nadE (LPTSP3_g12730).

## Reaction sequence 3
1. L-Valine <=> 3-Methyl-2-oxobutanoic acid. L-Valine + 2-Oxoglutarate <=> 3-Methyl-2-oxobutanoic acid + L-Glutamate (R01214, EC 2.6.1.42). Catalysed by branched-chain amino acid aminotransferase: ilvE (LPTSP3_g36080).
2. 3-Methyl-2-oxobutanoic acid => 2-Dehydropantoate. 5,10-Methylenetetrahydrofolate + 3-Methyl-2-oxobutanoic acid + H2O <=> Tetrahydrofolate + 2-Dehydropantoate (R01226, EC 2.1.2.11). Catalysed by 3-methyl-2-oxobutanoate hydroxymethyltransferase: panB (LPTSP3_g02190).
3. 2-Dehydropantoate => (R)-Pantoate. (R)-Pantoate + NADP+ <=> 2-Dehydropantoate + NADPH + H+ (R02472, EC 1.1.1.169). Catalysed by 2-dehydropantoate 2-reductase: LPTSP3_g09310.
4. New starting compound: L-Aspartate => beta-Alanine. L-Aspartate <=> beta-Alanine + CO2 (R00489, EC 4.1.1.11). Catalysed by aspartate 1-decarboxylase: panD (LPTSP3_g23430).
5. (R)-Pantoate + beta-Alanine => Pantothenate. ATP + (R)-Pantoate + beta-Alanine <=> AMP + Diphosphate + Pantothenate (R02473, EC 6.3.2.1). Catalysed by pantoate--beta-alanine ligase: panC (LPTSP3_g16900).

## Reaction sequence 4
1. Pantothenate => D-4'-Phosphopantothenate. ATP + Pantothenate <=> ADP + D-4'-Phosphopantothenate (R03018, EC 2.7.1.33). Catalysed by type III pantothenate kinase: coaX (LPTSP3_g34190).
2. D-4'-Phosphopantothenate => (R)-4'-Phosphopantothenoyl-L-cysteine. CTP + D-4'-Phosphopantothenate + L-Cysteine <=> CMP + Diphosphate + (R)-4'-Phosphopantothenoyl-L-cysteine (R04231, EC 6.3.2.5). Catalysed by phosphopantothenate---cysteine ligase (CTP): dfp (LPTSP3_g28470).
3. (R)-4'-Phosphopantothenoyl-L-cysteine => Pantetheine 4'-phosphate. (R)-4'-Phosphopantothenoyl-L-cysteine <=> Pantetheine 4'-phosphate + CO2 (R03269, EC 4.1.1.36). Catalysed by phosphopantothenoylcysteine decarboxylase: LPTSP3_g28480.
4. Pantetheine 4'-phosphate => Dephospho-CoA. ATP + Pantetheine 4'-phosphate <=> Diphosphate + Dephospho-CoA (R03035, EC 2.7.7.3). Catalysed by pantetheine-phosphate adenylyltransferase: coaD (LPTSP3_g00770).
5. Dephospho-CoA => CoA. ATP + Dephospho-CoA <=> ADP + CoA (R00130, EC 2.7.1.24). Catalysed by dephospho-CoA kinase: coaE (LPTSP3_g14000).

## Reaction sequence 5
1. Pimeloyl-[acyl-carrier protein] => 8-Amino-7-oxononanoate. Pimeloyl-[acyl-carrier protein] + L-Alanine <=> 8-Amino-7-oxononanoate + Acyl-carrier protein + CO2 (R10124, EC 2.3.1.47). Catalysed by 8-amino-7-oxononanoate synthase: bioF (LPTSP3_g28440).
2. New starting compound: Pimeloyl-CoA => 8-Amino-7-oxononanoate. Pimeloyl-CoA + L-Alanine <=> 8-Amino-7-oxononanoate + CoA + CO2 (R03210, EC 2.3.1.47). Catalysed by 8-amino-7-oxononanoate synthase: bioF.
3. 8-Amino-7-oxononanoate => 7,8-Diaminononanoate. S-Adenosyl-L-methionine + 8-Amino-7-oxononanoate <=> S-Adenosyl-4-methylthio-2-oxobutanoate + 7,8-Diaminononanoate (R03231, EC 2.6.1.62). Catalysed by adenosylmethionine---8-amino-7-oxononanoate aminotransferase: bioA (LPTSP3_g27280).
4. 7,8-Diaminononanoate => Dethiobiotin. ATP + 7,8-Diaminononanoate + CO2 <=> ADP + Orthophosphate + Dethiobiotin (R03182, EC 6.3.3.3). Catalysed by dethiobiotin synthetase: bioD (LPTSP3_g27290).
5. Dethiobiotin => Biotin. Dethiobiotin + Sulfur donor + 2 S-Adenosyl-L-methionine + 2 e- + 2 H+ <=> Biotin + 2 L-Methionine + 2 5'-Deoxyadenosine (R01078, EC 2.8.1.6). Catalysed by biotin synthase: bioB (LPTSP3_g27270).

## Reaction sequence 6
1. IMP => N6-(1,2-Dicarboxyethyl)-AMP. GTP + IMP + L-Aspartate <=> GDP + Orthophosphate + N6-(1,2-Dicarboxyethyl)-AMP (R01135, EC 6.3.4.4). Catalysed by adenylosuccinate synthase: purA (LPTSP3_g20200).
2. N6-(1,2-Dicarboxyethyl)-AMP => AMP. N6-(1,2-Dicarboxyethyl)-AMP <=> Fumarate + AMP (R01083, EC 4.3.2.2). Catalysed by adenylosuccinate lyase: purB (LPTSP3_g00410).
3. AMP => ADP. ATP + AMP <=> 2 ADP (R00127, EC 2.7.4.3). Catalysed by adenylate kinase: adk (LPTSP3_g20300).
4. ADP => ATP. ATP + NDP <=> ADP + Nucleoside triphosphate (R00331, EC 2.7.4.6). Catalysed by nucleoside-diphosphate kinase: ndk.

## Reaction sequence 7
1. Octanoyl-[acp] => [Lipoyl-carrier protein E2]-N6-octanoyl-L-lysine. Octanoyl-[acp] + Lipoyl-carrier protein E2 <=> [Lipoyl-carrier protein E2]-N6-octanoyl-L-lysine + Acyl-carrier protein (R12427, EC 2.3.1.181). Catalysed by lipoyl(octanoyl) transferase: LPTSP3_g23410.
2. [Lipoyl-carrier protein E2]-N6-octanoyl-L-lysine => Enzyme N6-(dihydrolipoyl)lysine. [Lipoyl-carrier protein E2]-N6-octanoyl-L-lysine + [Fe-S] cluster scaffold protein carrying a [4Fe-4S]2+ cluster + 2 S-Adenosyl-L-methionine + 2 Reduced [2Fe-2S] ferredoxin + 8 H+ <=> Enzyme N6-(dihydrolipoyl)lysine + [Fe-S] cluster scaffold protein + 2 Hydrogen sulfide + 4 Fe2+ + 2 L-Methionine + 2 5'-Deoxyadenosine + 2 Oxidized [2Fe-2S] ferredoxin (R12423, EC 2.8.1.8). Catalysed by lipoyl synthase: lipA (LPTSP3_g14120), LPTSP3_g36900.
3. From the substrate of step 1: Octanoyl-[acp] => [Glycine cleavage system H]-N6-octanoyl-L-lysine. Octanoyl-[acp] + Glycine cleavage system H <=> [Glycine cleavage system H]-N6-octanoyl-L-lysine + Acyl-carrier protein (R12428, EC 2.3.1.181). Catalysed by lipoyl(octanoyl) transferase: LPTSP3_g23410.
4. [Glycine cleavage system H]-N6-octanoyl-L-lysine => Dihydrolipoylprotein. [Glycine cleavage system H]-N6-octanoyl-L-lysine + [Fe-S] cluster scaffold protein carrying a [4Fe-4S]2+ cluster + 2 S-Adenosyl-L-methionine + 2 Reduced [2Fe-2S] ferredoxin + 8 H+ <=> Dihydrolipoylprotein + [Fe-S] cluster scaffold protein + 2 Hydrogen sulfide + 4 Fe2+ + 2 L-Methionine + 2 5'-Deoxyadenosine + 2 Oxidized [2Fe-2S] ferredoxin (R12424, EC 2.8.1.8). Catalysed by lipoyl synthase: lipA, LPTSP3_g36900.

## Reaction sequence 8 (genes listed for only part of it)
1. L-Glutamate => L-Glutamyl-tRNA(Glu). tRNA(Glu) + L-Glutamate + ATP <=> L-Glutamyl-tRNA(Glu) + Diphosphate + AMP (R05578, EC 6.1.1.17). Catalysed by glutamyl-tRNA synthetase: gltX (LPTSP3_g06630).
2. L-Glutamyl-tRNA(Glu) => (S)-4-Amino-5-oxopentanoate. L-Glutamyl-tRNA(Glu) + NADPH + H+ <=> (S)-4-Amino-5-oxopentanoate + tRNA(Glu) + NADP+ (R04109, EC 1.2.1.70). Catalysed by glutamyl-tRNA reductase: hemA (LPTSP3_g11260).
3. (S)-4-Amino-5-oxopentanoate => 5-Aminolevulinate. 5-Aminolevulinate <=> (S)-4-Amino-5-oxopentanoate (R02272, EC 5.4.3.8). Catalysed by glutamate-1-semialdehyde 2,1-aminomutase: hemL (LPTSP3_g11230), LPTSP3_g16150.
4. 5-Aminolevulinate => Porphobilinogen. 2 5-Aminolevulinate <=> Porphobilinogen + 2 H2O (R00036, EC 4.2.1.24). Catalysed by porphobilinogen synthase: hemB (LPTSP3_g11240).
5. Porphobilinogen => Hydroxymethylbilane. 4 Porphobilinogen + H2O <=> Hydroxymethylbilane + 4 Ammonia (R00084, EC 2.5.1.61). Catalysed by hydroxymethylbilane synthase: hemC (LPTSP3_g11250).
6. Hydroxymethylbilane => Uroporphyrinogen III. Reaction R03165. No gene is listed for this step.
7. Uroporphyrinogen III => Coproporphyrinogen III. Uroporphyrinogen III <=> Coproporphyrinogen III + 4 CO2 (R03197, EC 4.1.1.37). Catalysed by uroporphyrinogen decarboxylase: hemE (LPTSP3_g11220).
8. Coproporphyrinogen III => Protoporphyrinogen IX. Coproporphyrinogen III + 2 S-Adenosyl-L-methionine <=> Protoporphyrinogen IX + 2 CO2 + 2 L-Methionine + 2 5'-Deoxyadenosine (R06895, EC 1.3.98.3). Catalysed by oxygen-independent coproporphyrinogen III oxidase: hemN_1 (LPTSP3_g11210).
9. Protoporphyrinogen IX => Protoporphyrin. Protoporphyrinogen IX + 3 Oxygen <=> Protoporphyrin + 3 Hydrogen peroxide (R03222, EC 1.3.3.4). Catalysed by protoporphyrinogen/coproporphyrinogen III oxidase: hemG (LPTSP3_g11200).
10. Protoporphyrin => Heme. Protoporphyrin + Fe2+ <=> Heme + 2 H+ (R00310, EC 4.98.1.1). Catalysed by protoporphyrin/coproporphyrin ferrochelatase: LPTSP3_g11190.

## Reaction sequence 9 (genes listed for only part of it)
1. GTP => 2,5-Diamino-6-(5-phospho-D-ribosylamino)pyrimidin-4(3H)-one. GTP + 4 H2O <=> Formate + 2,5-Diamino-6-(5-phospho-D-ribosylamino)pyrimidin-4(3H)-one + 2 Orthophosphate (R00425, EC 3.5.4.25). Catalysed by 3,4-dihydroxy 2-butanone 4-phosphate synthase / GTP cyclohydrolase II: ribB (LPTSP3_g13540).
2. 2,5-Diamino-6-(5-phospho-D-ribosylamino)pyrimidin-4(3H)-one => 5-Amino-6-(5'-phosphoribosylamino)uracil. 2,5-Diamino-6-(5-phospho-D-ribosylamino)pyrimidin-4(3H)-one + H2O <=> 5-Amino-6-(5'-phosphoribosylamino)uracil + Ammonia (R03459, EC 3.5.4.26). Catalysed by diaminohydroxyphosphoribosylaminopyrimidine deaminase / 5-amino-6-(5-phosphoribosylamino)uracil reductase: LPTSP3_g13510.
3. 5-Amino-6-(5'-phosphoribosylamino)uracil => 5-Amino-6-(5'-phospho-D-ribitylamino)uracil. 5-Amino-6-(5'-phospho-D-ribitylamino)uracil + NADP+ <=> 5-Amino-6-(5'-phosphoribosylamino)uracil + NADPH + H+ (R03458, EC 1.1.1.193). Catalysed by diaminohydroxyphosphoribosylaminopyrimidine deaminase / 5-amino-6-(5-phosphoribosylamino)uracil reductase: LPTSP3_g13510.
4. 5-Amino-6-(5'-phospho-D-ribitylamino)uracil => 5-Amino-6-(1-D-ribitylamino)uracil. Reaction R07280. No gene is listed for this step.
5. New starting compound: D-Ribulose 5-phosphate => L-3,4-Dihydroxybutan-2-one 4-phosphate. D-Ribulose 5-phosphate <=> L-3,4-Dihydroxybutan-2-one 4-phosphate + Formate (R07281, EC 4.1.99.12). Catalysed by 3,4-dihydroxy 2-butanone 4-phosphate synthase / GTP cyclohydrolase II: ribB.
6. 5-Amino-6-(1-D-ribitylamino)uracil + L-3,4-Dihydroxybutan-2-one 4-phosphate => 6,7-Dimethyl-8-(D-ribityl)lumazine. 5-Amino-6-(1-D-ribitylamino)uracil + L-3,4-Dihydroxybutan-2-one 4-phosphate <=> 6,7-Dimethyl-8-(D-ribityl)lumazine + 2 H2O + Orthophosphate (R04457, EC 2.5.1.78). Catalysed by 6,7-dimethyl-8-ribityllumazine synthase: ribH (LPTSP3_g22910).
7. 6,7-Dimethyl-8-(D-ribityl)lumazine => Riboflavin. 2 6,7-Dimethyl-8-(D-ribityl)lumazine <=> Riboflavin + 5-Amino-6-(1-D-ribitylamino)uracil (R00066, EC 2.5.1.9). Catalysed by riboflavin synthase: ribC (LPTSP3_g13520).
8. Riboflavin => FMN. ATP + Riboflavin <=> ADP + FMN (R00549, EC 2.7.1.26). Catalysed by riboflavin kinase / FMN adenylyltransferase: ribF (LPTSP3_g03410).
9. FMN => FAD. ATP + FMN <=> Diphosphate + FAD (R00161, EC 2.7.7.2). Catalysed by riboflavin kinase / FMN adenylyltransferase: ribF.

## Reaction sequence 10 (genes listed for only part of it)
1. L-Glutamyl-tRNA(Glu) => (S)-4-Amino-5-oxopentanoate. Reaction R04109 (hemA), as in step 2 of reaction sequence 8.
2. (S)-4-Amino-5-oxopentanoate => 5-Aminolevulinate. Reaction R02272 (hemL, LPTSP3_g16150), as in step 3 of reaction sequence 8.
3. 5-Aminolevulinate => Porphobilinogen. Reaction R00036 (hemB), as in step 4 of reaction sequence 8.
4. Porphobilinogen => Hydroxymethylbilane. Reaction R00084 (hemC), as in step 5 of reaction sequence 8.
5. Hydroxymethylbilane => Uroporphyrinogen III. Reaction R03165. No gene is listed for this step.
6. Uroporphyrinogen III => Precorrin 2. 2 S-Adenosyl-L-methionine + Uroporphyrinogen III <=> 2 S-Adenosyl-L-homocysteine + Precorrin 2 (R03194, EC 2.1.1.107). Catalysed by uroporphyrin-III C-methyltransferase / precorrin-2 dehydrogenase / sirohydrochlorin ferrochelatase: LPTSP3_g15990; uroporphyrin-III C-methyltransferase: LPTSP3_g11310.
7. Precorrin 2 => Sirohydrochlorin. Precorrin 2 + NAD+ <=> Sirohydrochlorin + NADH + H+ (R03947, EC 1.3.1.76). Catalysed by uroporphyrin-III C-methyltransferase / precorrin-2 dehydrogenase / sirohydrochlorin ferrochelatase: LPTSP3_g15990; precorrin-2 dehydrogenase: cysG (LPTSP3_g11300).
8. Sirohydrochlorin => Siroheme. Siroheme + 2 H+ <=> Fe2+ + Sirohydrochlorin (R02864, EC 4.99.1.4). Catalysed by uroporphyrin-III C-methyltransferase / precorrin-2 dehydrogenase / sirohydrochlorin ferrochelatase: LPTSP3_g15990.

## Reaction sequence 11 (genes listed for only part of it)
1. L-Glutamyl-tRNA(Glu) => (S)-4-Amino-5-oxopentanoate. Reaction R04109 (hemA), as in step 2 of reaction sequence 8.
2. (S)-4-Amino-5-oxopentanoate => 5-Aminolevulinate. Reaction R02272 (hemL, LPTSP3_g16150), as in step 3 of reaction sequence 8.
3. 5-Aminolevulinate => Porphobilinogen. Reaction R00036 (hemB), as in step 4 of reaction sequence 8.
4. Porphobilinogen => Hydroxymethylbilane. Reaction R00084 (hemC), as in step 5 of reaction sequence 8.
5. Hydroxymethylbilane => Uroporphyrinogen III. Reaction R03165. No gene is listed for this step.
6. Uroporphyrinogen III => Coproporphyrinogen III. Reaction R03197 (hemE), as in step 7 of reaction sequence 8.
7. Coproporphyrinogen III => Coproporphyrin III. Coproporphyrinogen III + 3 Oxygen <=> Coproporphyrin III + 3 Hydrogen peroxide (R04178, EC 1.3.3.15). Catalysed by protoporphyrinogen/coproporphyrinogen III oxidase: hemG.
8. Coproporphyrin III => Fe-coproporphyrin III. Fe-coproporphyrin III + 2 H+ <=> Coproporphyrin III + Fe2+ (R11329, EC 4.99.1.9). Catalysed by protoporphyrin/coproporphyrin ferrochelatase: LPTSP3_g11190.
9. Fe-coproporphyrin III => Heme. Reaction R11522. No gene is listed for this step.

## Reaction sequence 12
1. L-Glutamine => Carbamoyl phosphate. 2 ATP + L-Glutamine + HCO3- + H2O <=> 2 ADP + Orthophosphate + L-Glutamate + Carbamoyl phosphate (R00575, EC 6.3.5.5). Catalysed by carbamoyl-phosphate synthase large subunit: carB (LPTSP3_g12230), LPTSP3_g34880; carbamoyl-phosphate synthase small subunit: carA (LPTSP3_g27410).
2. Carbamoyl phosphate => N-Carbamoyl-L-aspartate. Carbamoyl phosphate + L-Aspartate <=> Orthophosphate + N-Carbamoyl-L-aspartate (R01397, EC 2.1.3.2). Catalysed by aspartate carbamoyltransferase catalytic subunit: pyrB (LPTSP3_g10110).
3. N-Carbamoyl-L-aspartate => (S)-Dihydroorotate. (S)-Dihydroorotate + H2O <=> N-Carbamoyl-L-aspartate (R01993, EC 3.5.2.3). Catalysed by dihydroorotase: pyrC (LPTSP3_g02620).
4. (S)-Dihydroorotate => Orotate. (S)-Dihydroorotate + Quinone <=> Orotate + Hydroquinone (R01868, EC 1.3.5.2). Catalysed by dihydroorotate dehydrogenase: pyrD (LPTSP3_g00850).
5. Orotate + 5-Phospho-alpha-D-ribose 1-diphosphate => Orotidine 5'-phosphate. Orotidine 5'-phosphate + Diphosphate <=> Orotate + 5-Phospho-alpha-D-ribose 1-diphosphate (R01870, EC 2.4.2.10). Catalysed by orotate phosphoribosyltransferase: pyrE (LPTSP3_g25150).
6. Orotidine 5'-phosphate => UMP. Orotidine 5'-phosphate <=> UMP + CO2 (R00965, EC 4.1.1.23). Catalysed by orotidine-5'-phosphate decarboxylase: pyrF (LPTSP3_g37720).

## Reaction sequence 13 (genes listed for only part of it)
1. D-Erythrose 4-phosphate <=> 4-Phospho-D-erythronate. Reaction R01825. No gene is listed for this step.
2. 4-Phospho-D-erythronate <=> 2-Oxo-3-hydroxy-4-phosphobutanoate. Reaction R04210. No gene is listed for this step.
3. 2-Oxo-3-hydroxy-4-phosphobutanoate <=> O-Phospho-4-hydroxy-L-threonine. O-Phospho-4-hydroxy-L-threonine + 2-Oxoglutarate <=> 2-Oxo-3-hydroxy-4-phosphobutanoate + L-Glutamate (R05085, EC 2.6.1.52). Catalysed by phosphoserine aminotransferase: serC (LPTSP3_g24300).
4. O-Phospho-4-hydroxy-L-threonine => 2-Amino-3-oxo-4-phosphonooxybutyrate. O-Phospho-4-hydroxy-L-threonine + NAD+ <=> 2-Amino-3-oxo-4-phosphonooxybutyrate + NADH + H+ (R05681, EC 1.1.1.262). Catalysed by 4-hydroxythreonine-4-phosphate dehydrogenase: pdxA (LPTSP3_g10330).
5. 2-Amino-3-oxo-4-phosphonooxybutyrate => 3-Amino-2-oxopropyl phosphate. 2-Amino-3-oxo-4-phosphonooxybutyrate <=> 3-Amino-2-oxopropyl phosphate + CO2 (R07406, EC 1.1.1.262). Catalysed by 4-hydroxythreonine-4-phosphate dehydrogenase: pdxA.
6. 3-Amino-2-oxopropyl phosphate => Pyridoxine phosphate. 3-Amino-2-oxopropyl phosphate + 1-Deoxy-D-xylulose 5-phosphate <=> Pyridoxine phosphate + Orthophosphate + 2 H2O (R05838, EC 2.6.99.2). Catalysed by pyridoxine 5-phosphate synthase: pdxJ (LPTSP3_g30790).
7. Pyridoxine phosphate => Pyridoxal phosphate. Pyridoxine phosphate + Oxygen <=> Hydrogen peroxide + Pyridoxal phosphate (R00278, EC 1.4.3.5). Catalysed by pyridoxamine 5'-phosphate oxidase: pdxH (LPTSP3_g13550).

## Reaction sequence 14 (genes listed for only part of it)
1. Glycine + NAD+ => ADP-5-ethyl-4-methylthiazole-2-carboxylate. Reaction R12026. No gene is listed for this step.
2. ADP-5-ethyl-4-methylthiazole-2-carboxylate => 2-(2-Carboxy-4-methylthiazol-5-yl)ethyl phosphate. Reaction R10711. No gene is listed for this step.
3. New starting compound: Aminoimidazole ribotide => 4-Amino-2-methyl-5-(phosphooxymethyl)pyrimidine. Aminoimidazole ribotide + S-Adenosyl-L-methionine <=> 4-Amino-2-methyl-5-(phosphooxymethyl)pyrimidine + 5'-Deoxyadenosine + L-Methionine + Formate + CO (R03472, EC 4.1.99.17). Catalysed by phosphomethylpyrimidine synthase: thiC (LPTSP3_g23600).
4. 4-Amino-2-methyl-5-(phosphooxymethyl)pyrimidine => 4-Amino-5-hydroxymethyl-2-methylpyrimidine diphosphate. ATP + 4-Amino-2-methyl-5-(phosphooxymethyl)pyrimidine <=> ADP + 4-Amino-5-hydroxymethyl-2-methylpyrimidine diphosphate (R04509, EC 2.7.4.7). Catalysed by hydroxymethylpyrimidine/phosphomethylpyrimidine kinase: thiD (LPTSP3_g29890).
5. 4-Amino-5-hydroxymethyl-2-methylpyrimidine diphosphate + 2-(2-Carboxy-4-methylthiazol-5-yl)ethyl phosphate => Thiamin monophosphate. 4-Amino-5-hydroxymethyl-2-methylpyrimidine diphosphate + 2-(2-Carboxy-4-methylthiazol-5-yl)ethyl phosphate <=> Thiamin monophosphate + Diphosphate + CO2 (R10712, EC 2.5.1.3). Catalysed by thiamine-phosphate pyrophosphorylase: thiE (LPTSP3_g29100).
6. Thiamin monophosphate => Thiamin diphosphate. ATP + Thiamin monophosphate <=> ADP + Thiamin diphosphate (R00617, EC 2.7.4.16). Catalysed by thiamine-monophosphate kinase: thiL (LPTSP3_g13340).

## Reaction sequence 15 (genes listed for only part of it)
1. Tetrahydrofolate => 5,10-Methylenetetrahydrofolate. 5,10-Methylenetetrahydrofolate + Glycine + H2O <=> Tetrahydrofolate + L-Serine (R00945, EC 2.1.2.1). Catalysed by glycine hydroxymethyltransferase: glyA (LPTSP3_g09930).
2. 5,10-Methylenetetrahydrofolate <=> 5,10-Methenyltetrahydrofolate. 5,10-Methylenetetrahydrofolate + NADP+ <=> 5,10-Methenyltetrahydrofolate + NADPH (R01220, EC 1.5.1.5). Catalysed by methylenetetrahydrofolate dehydrogenase (NADP+) / methenyltetrahydrofolate cyclohydrolase: folD (LPTSP3_g17950).
3. 5,10-Methenyltetrahydrofolate <=> 10-Formyltetrahydrofolate. 5,10-Methenyltetrahydrofolate + H2O <=> 10-Formyltetrahydrofolate + H+ (R01655, EC 3.5.4.9). Catalysed by methylenetetrahydrofolate dehydrogenase (NADP+) / methenyltetrahydrofolate cyclohydrolase: folD.
4. 10-Formyltetrahydrofolate => Tetrahydrofolate. Reaction R00943. No gene is listed for this step.

## Reaction sequence 16 (genes listed for only part of it)
1. Chorismate => 3-[(1-Carboxyvinyl)oxy]benzoate. Chorismate <=> 3-[(1-Carboxyvinyl)oxy]benzoate + H2O (R10666, EC 4.2.1.151). Catalysed by chorismate dehydratase: mqnA (LPTSP3_g17530).
2. 3-[(1-Carboxyvinyl)oxy]benzoate => 6-Amino-6-deoxyfutalosine. Reaction R10667. No gene is listed for this step.
3. 6-Amino-6-deoxyfutalosine => Dehypoxanthine futalosine. Reaction R10668. No gene is listed for this step.
4. Dehypoxanthine futalosine => Cyclic dehypoxanthine futalosine. Dehypoxanthine futalosine + S-Adenosyl-L-methionine <=> Cyclic dehypoxanthine futalosine + 5'-Deoxyadenosine + L-Methionine (R08588, EC 1.21.98.1). Catalysed by cyclic dehypoxanthinyl futalosine synthase: thiH (LPTSP3_g17120).
5. Cyclic dehypoxanthine futalosine => 1,4-Dihydroxy-6-naphthoate. Cyclic dehypoxanthine futalosine <=> 1,4-Dihydroxy-6-naphthoate + Glycerone (R08589, EC 4.1.99.29). Catalysed by 5,8-dihydroxy-2-naphthoate synthase: mqnD (LPTSP3_g36680).

## Further reactions
* 3-Ketoglutaryl-[acp] methyl ester => 3-Hydroxyglutaryl-[acp] methyl ester. 3-Ketoglutaryl-[acp] methyl ester + NADPH + H+ <=> 3-Hydroxyglutaryl-[acp] methyl ester + NADP+ (R10116, EC 1.1.1.100). Catalysed by 3-oxoacyl-[acyl-carrier protein] reductase: fabG_1 (LPTSP3_g00160), fabG_2 (LPTSP3_g00420), LPTSP3_g08210, fabG_5 (LPTSP3_g20660).
* 3-Ketopimeloyl-[acp] methyl ester => 3-Hydroxypimeloyl-[acp] methyl ester. 3-Ketopimeloyl-[acp] methyl ester + NADPH + H+ <=> 3-Hydroxypimeloyl-[acp] methyl ester + NADP+ (R10120, EC 1.1.1.100). Catalysed by 3-oxoacyl-[acyl-carrier protein] reductase: fabG_1, fabG_2, LPTSP3_g08210, fabG_5.
* Demethylmenaquinol => Menaquinol. Demethylmenaquinol + S-Adenosyl-L-methionine <=> Menaquinol + S-Adenosyl-L-homocysteine (R09736, EC 2.1.1.163). Catalysed by demethylmenaquinone methyltransferase / 2-methoxy-6-polyprenyl-1,4-benzoquinol methylase: menG (LPTSP3_g38190).
* 4-Hydroxybenzoate + all-trans-Polyprenyl diphosphate => 4-Hydroxy-3-polyprenylbenzoate. all-trans-Polyprenyl diphosphate + 4-Hydroxybenzoate <=> 4-Hydroxy-3-polyprenylbenzoate + Diphosphate (R05000, EC 2.5.1.39). Catalysed by 4-hydroxybenzoate polyprenyltransferase: ubiA (LPTSP3_g10080).
* 4-Hydroxy-3-polyprenylbenzoate => 2-Polyprenylphenol. 2-Polyprenylphenol + CO2 <=> 4-Hydroxy-3-polyprenylbenzoate (R04985, EC 4.1.1.98). Catalysed by flavin prenyltransferase: ubiX (LPTSP3_g10090).
* 2-Methoxy-6-all-trans-polyprenyl-1,4-benzoquinol => 5-Methoxy-2-methyl-3-(all-trans-polyprenyl)benzene-1,4-diol. S-Adenosyl-L-methionine + 2-Methoxy-6-all-trans-polyprenyl-1,4-benzoquinol <=> S-Adenosyl-L-homocysteine + 5-Methoxy-2-methyl-3-(all-trans-polyprenyl)benzene-1,4-diol (R09737, EC 2.1.1.201). Catalysed by demethylmenaquinone methyltransferase / 2-methoxy-6-polyprenyl-1,4-benzoquinol methylase: menG.
* Cob(II)yrinate a,c diamide => Adenosyl cobyrinate a,c diamide. 2 ATP + 2 Cob(II)yrinate a,c diamide + [Reduced NADPH---hemoprotein reductase] <=> 2 Triphosphate + 2 Adenosyl cobyrinate a,c diamide + [Oxidized NADPH---hemoprotein reductase] (R12184, EC 2.5.1.17). Catalysed by cob(I)alamin adenosyltransferase: LPTSP3_g16400.
* Dimethylbenzimidazole => N1-(5-Phospho-alpha-D-ribosyl)-5,6-dimethylbenzimidazole. Nicotinate D-ribonucleotide + Dimethylbenzimidazole <=> Nicotinate + N1-(5-Phospho-alpha-D-ribosyl)-5,6-dimethylbenzimidazole + H+ (R04148, EC 2.4.2.21). Catalysed by nicotinate-nucleotide--dimethylbenzimidazole phosphoribosyltransferase: cobT (LPTSP3_g05240).
* N1-(5-Phospho-alpha-D-ribosyl)-5,6-dimethylbenzimidazole => alpha-Ribazole. N1-(5-Phospho-alpha-D-ribosyl)-5,6-dimethylbenzimidazole + H2O <=> alpha-Ribazole + Orthophosphate (R04594, EC 3.1.3.73). Catalysed by alpha-ribazole phosphatase: gpmA (LPTSP3_g05220).
* Adenosine-GDP-cobinamide + alpha-Ribazole => Cobamide coenzyme. Cobamide coenzyme + GMP <=> Adenosine-GDP-cobinamide + alpha-Ribazole (R05223, EC 2.7.8.26). Catalysed by adenosylcobinamide-GDP ribazoletransferase: cobS (LPTSP3_g05230).
* D-Fructose 6-phosphate => D-Mannose 6-phosphate. D-Mannose 6-phosphate <=> D-Fructose 6-phosphate (R00772, EC 5.3.1.8). Catalysed by mannose-6-phosphate isomerase: manA (LPTSP3_g03360).
* 6-(Hydroxymethyl)-7,8-dihydropterin => Dihydropteroate. 6-(Hydroxymethyl)-7,8-dihydropterin + 4-Aminobenzoate <=> Dihydropteroate + H2O (R03066, EC 2.5.1.15). Catalysed by dihydropteroate synthase: folP (LPTSP3_g33860).
* 6-Hydroxymethyl-7,8-dihydropterin diphosphate => Dihydropteroate. 6-Hydroxymethyl-7,8-dihydropterin diphosphate + 4-Aminobenzoate <=> Diphosphate + Dihydropteroate (R03067, EC 2.5.1.15). Catalysed by dihydropteroate synthase: folP.
* Dihydropteroate => Dihydrofolate. ATP + Dihydropteroate + L-Glutamate <=> ADP + Orthophosphate + Dihydrofolate (R02237, EC 6.3.2.12, 6.3.2.17). Catalysed by dihydrofolate synthase / folylpolyglutamate synthase: folC (LPTSP3_g27190).
* D-Glucose 1-phosphate => UDP-glucose. UTP + D-Glucose 1-phosphate <=> Diphosphate + UDP-glucose (R00289, EC 2.7.7.9). Catalysed by UTP--glucose-1-phosphate uridylyltransferase: galF (LPTSP3_g37380).
* UDP-glucose => UDP-glucuronate. UDP-glucose + H2O + 2 NAD+ <=> UDP-glucuronate + 2 NADH + 2 H+ (R00286, EC 1.1.1.22). Catalysed by UDPglucose 6-dehydrogenase: ugd (LPTSP3_g26120).
* GTP => (8S)-3',8-Cyclo-7,8-dihydroguanosine 5'-triphosphate. GTP + S-Adenosyl-L-methionine + Reduced acceptor <=> (8S)-3',8-Cyclo-7,8-dihydroguanosine 5'-triphosphate + 5'-Deoxyadenosine + L-Methionine + Acceptor (R09394, EC 4.1.99.22). Catalysed by GTP 3',8-cyclase: moaA (LPTSP3_g16050).
* Precursor Z => Molybdopterin. Precursor Z + 2 Thiocarboxy-[sulfur-carrier protein] <=> Molybdopterin + 2 Sulfur-carrier protein (R09395, EC 2.8.1.12). Catalysed by molybdopterin synthase catalytic subunit: moaE (LPTSP3_g16070).
* Adenylated molybdopterin => Molybdoenzyme molybdenum cofactor. Adenylated molybdopterin + Molybdate <=> Molybdoenzyme molybdenum cofactor + AMP + H2O (R09735, EC 2.10.1.1). Catalysed by molybdopterin molybdotransferase: moeA (LPTSP3_g16010).
* 3-Aminopropanal => beta-Alanine. 3-Aminopropanal + NAD+ + H2O <=> beta-Alanine + NADH + H+ (R00904, EC 1.2.1.3). Catalysed by aldehyde dehydrogenase (NAD+): putA (LPTSP3_g05190).
* 8-Amino-7-(carboxyamino)nonanoate => Dethiobiotin. 8-Amino-7-(carboxyamino)nonanoate + ATP <=> Dethiobiotin + ADP + Orthophosphate (R12934, EC 6.3.3.3). Catalysed by dethiobiotin synthetase: bioD.
* L-Glutamate => gamma-L-Glutamyl-L-cysteine. ATP + L-Glutamate + L-Cysteine <=> ADP + Orthophosphate + gamma-L-Glutamyl-L-cysteine (R00894, EC 6.3.2.2). Catalysed by glutamate---cysteine ligase: gshA (LPTSP3_g19960).
* Chorismate => 4-Amino-4-deoxychorismate. Chorismate + L-Glutamine <=> 4-Amino-4-deoxychorismate + L-Glutamate (R01716, EC 2.6.1.85). Catalysed by para-aminobenzoate synthetase / 4-amino-4-deoxychorismate lyase: LPTSP3_g24140.
* 4-Amino-4-deoxychorismate => 4-Aminobenzoate. 4-Amino-4-deoxychorismate <=> 4-Aminobenzoate + Pyruvate (R05553, EC 4.1.3.38). Catalysed by para-aminobenzoate synthetase / 4-amino-4-deoxychorismate lyase: LPTSP3_g24140.
* Heme => Heme O. Heme + H2O + trans,trans-Farnesyl diphosphate <=> Heme O + Diphosphate (R07411, EC 2.5.1.141). Catalysed by heme o synthase: ctaB (LPTSP3_g28780).
* Heme O => Heme A. Heme O + H2O + 2 Acceptor <=> Heme A + 2 Reduced acceptor (R07412, EC 1.17.99.9). Catalysed by heme a synthase: ctaA (LPTSP3_g28770).
* GTP => 7,8-Dihydroneopterin 3'-triphosphate. GTP + H2O <=> 7,8-Dihydroneopterin 3'-triphosphate + Formate (R00424, EC 3.5.4.16). Catalysed by GTP cyclohydrolase IA: folE (LPTSP3_g35790).
* 7,8-Dihydroneopterin 3'-triphosphate => 6-Pyruvoyltetrahydropterin. 7,8-Dihydroneopterin 3'-triphosphate <=> 6-Pyruvoyltetrahydropterin + Triphosphate (R04286, EC 4.2.3.12). Catalysed by 6-pyruvoyltetrahydropterin/6-carboxytetrahydropterin synthase: LPTSP3_g01400, LPTSP3_g03020.
* 4-Methyl-5-(2-phosphooxyethyl)thiazole + 4-Amino-5-hydroxymethyl-2-methylpyrimidine diphosphate => Thiamin monophosphate. 4-Amino-5-hydroxymethyl-2-methylpyrimidine diphosphate + 4-Methyl-5-(2-phosphooxyethyl)thiazole <=> Diphosphate + Thiamin monophosphate (R03223, EC 2.5.1.3). Catalysed by thiamine-phosphate pyrophosphorylase: thiE.
* Tetrahydrofolate <=> THF-L-glutamate. ATP + Tetrahydrofolate + L-Glutamate <=> ADP + Orthophosphate + THF-L-glutamate (R00942, EC 6.3.2.17). Catalysed by dihydrofolate synthase / folylpolyglutamate synthase: folC.
* Thiamine => 5-(2-Hydroxyethyl)-4-methylthiazole + 4-Amino-5-hydroxymethyl-2-methylpyrimidine. Thiamine + H2O <=> 4-Amino-5-hydroxymethyl-2-methylpyrimidine + 5-(2-Hydroxyethyl)-4-methylthiazole + H+ (R02133, EC 3.5.99.2). Catalysed by thiaminase (transcriptional activator TenA): LPTSP3_g25710.
* 4-Amino-5-hydroxymethyl-2-methylpyrimidine => 4-Amino-2-methyl-5-(phosphooxymethyl)pyrimidine. ATP + 4-Amino-5-hydroxymethyl-2-methylpyrimidine <=> ADP + 4-Amino-2-methyl-5-(phosphooxymethyl)pyrimidine (R03471, EC 2.7.1.49). Catalysed by hydroxymethylpyrimidine/phosphomethylpyrimidine kinase: thiD.
* 5-(2-Hydroxyethyl)-4-methylthiazole => 4-Methyl-5-(2-phosphooxyethyl)thiazole. ATP + 5-(2-Hydroxyethyl)-4-methylthiazole <=> ADP + 4-Methyl-5-(2-phosphooxyethyl)thiazole (R04448, EC 2.7.1.50). Catalysed by hydroxyethylthiazole kinase: thiM (LPTSP3_g29090).
* Enzyme N6-(dihydrolipoyl)lysine <=> Enzyme N6-(lipoyl)lysine. Enzyme N6-(dihydrolipoyl)lysine + NAD+ <=> Enzyme N6-(lipoyl)lysine + NADH + H+ (R07618, EC 1.8.1.4). Catalysed by dihydrolipoyl dehydrogenase: lpd_1 (LPTSP3_g05410), lpd_2 (LPTSP3_g10410).
* L-Methionine => S-Adenosyl-L-methionine. Orthophosphate + Diphosphate + S-Adenosyl-L-methionine <=> ATP + L-Methionine + H2O (R00177, EC 2.5.1.6). Catalysed by S-adenosylmethionine synthetase: metK (LPTSP3_g05010).
* Cob(I)alamin => Cobamide coenzyme. ATP + Cob(I)alamin <=> Triphosphate + Cobamide coenzyme (R01492, EC 2.5.1.17). Catalysed by cob(I)alamin adenosyltransferase: LPTSP3_g16400.
* L-Cysteine => [Enzyme]-S-sulfanylcysteine. [Enzyme]-cysteine + L-Cysteine <=> [Enzyme]-S-sulfanylcysteine + L-Alanine (R07460, EC 2.8.1.7). Catalysed by cysteine desulfurase: nifS (LPTSP3_g22500).
* Octanoic acid => [Lipoyl-carrier protein E2]-N6-octanoyl-L-lysine. ATP + Octanoic acid + Lipoyl-carrier protein E2 <=> [Lipoyl-carrier protein E2]-N6-octanoyl-L-lysine + AMP + Diphosphate (R12429, EC 6.3.1.20). Catalysed by lipoate---protein ligase: lplA (LPTSP3_g09940).
* THF-polyglutamate <=> THF-polyglutamate. ATP + THF-polyglutamate(n) + L-Glutamate <=> ADP + Orthophosphate + THF-polyglutamate(n+1) (R04241, EC 6.3.2.17). Catalysed by dihydrofolate synthase / folylpolyglutamate synthase: folC.

## Other genes on the map
* folK (LPTSP3_g02180): 2-amino-4-hydroxy-6-hydroxymethyldihydropteridine diphosphokinase [K00950; EC 2.7.6.3]

Name of this pathway: Biosynthesis of cofactors - Leptospira kobayashii
KEGG pathway lkb01240
Class: Pathway map

## Modules complete in this genome
* Adenine ribonucleotide biosynthesis, IMP => ADP,ATP (M00049)
* Pyrimidine ribonucleotide biosynthesis, UMP => UDP/UTP,CDP/CTP (M00052)
* NAD biosynthesis, aspartate => quinolinate => NAD (M00115)
* Pantothenate biosynthesis, valine/L-aspartate => pantothenate (M00119)
* Coenzyme A biosynthesis, pantothenate => CoA (M00120)
* Biotin biosynthesis, pimeloyl-ACP/CoA => biotin (M00123)
* Lipoic acid biosynthesis, plants and bacteria, octanoyl-ACP => dihydrolipoyl-E2/H (M00881)
